One subsystem of EMBL GEMs Lachnospiraceae bacterium KH1P17, a genome-scale metabolic model of Lachnospiraceae bacterium KH1P17: 107 reactions and 39 genes.
The model file names no subsystems; reactions are grouped by the subsystem or pathway that their identifiers have in BiGG, VMH, KEGG or MetaCyc, so a group may be only a fragment of its pathway.

- Acetoacetyl-ACP + H+ + NADPH <=> (3R)-3-Hydroxyacyl-[acyl-carrier protein] + NADP+ in the cytosol. 3-oxoacyl-[acyl-carrier-protein] reductase (n-C4:0) (EC 1.1.1.100), encoded by WP_079483789.1 or WP_079483822.1 or WP_079485040.1.
- (3R)-3-Hydroxyacyl-[acyl-carrier protein] => But-2-enoyl-[acyl-carrier protein] + H2O in the cytosol. 3-hydroxyacyl-[acyl-carrier-protein] dehydratase (n-C4:0) (EC 4.2.1.58), encoded by WP_079483786.1.
- But-2-enoyl-[acyl-carrier protein] + H+ + NADH => Butyryl-ACP (n-C4:0ACP) + NAD+ in the cytosol. Enoyl-[acyl-carrier-protein] reductase (NADH) (n-C4:0) (EC 2.3.1.-), encoded by WP_079483792.1.
- Butyryl-ACP (n-C4:0ACP) + H+ + Malonyl-[acyl-carrier protein] => 3-Oxohexanoyl-[acyl-carrier protein] + Acyl carrier protein + CO2 in the cytosol. 3-oxoacyl-[acyl-carrier-protein] synthase (n-C6:0) (EC 2.3.1.86), encoded by WP_079483787.1 or WP_079483793.1.
- 3-Oxohexanoyl-[acyl-carrier protein] + H+ + NADPH <=> (R)-3-Hydroxyhexanoyl-[acyl-carrier protein] + NADP+ in the cytosol. 3-oxoacyl-[acyl-carrier-protein] reductase (n-C6:0) (EC 2.3.1.86), encoded by WP_079483789.1 or WP_079483822.1 or WP_079485040.1.
- (R)-3-Hydroxyhexanoyl-[acyl-carrier protein] => H2O + Trans-Hex-2-enoyl-[acyl-carrier protein] in the cytosol. 3-hydroxyacyl-[acyl-carrier-protein] dehydratase (n-C6:0) (EC 4.2.1.59), encoded by WP_079483786.1.
- H+ + NADH + Trans-Hex-2-enoyl-[acyl-carrier protein] => Hexanoyl-ACP (n-C6:0ACP) + NAD+ in the cytosol. Enoyl-[acyl-carrier-protein] reductase (NADH) (n-C6:0) (EC 2.3.1.-), encoded by WP_079483792.1.
- H+ + Hexanoyl-ACP (n-C6:0ACP) + Malonyl-[acyl-carrier protein] => 3-Oxooctanoyl-[acyl-carrier protein] + Acyl carrier protein + CO2 in the cytosol. 3-oxoacyl-[acyl-carrier-protein] synthase (n-C8:0) (EC 2.3.1.86), encoded by WP_079483787.1 or WP_079483793.1.
- 3-Oxooctanoyl-[acyl-carrier protein] + H+ + NADPH <=> (R)-3-Hydroxyoctanoyl-[acyl-carrier protein] + NADP+ in the cytosol. 3-oxoacyl-[acyl-carrier-protein] reductase (n-C8:0) (EC 2.3.1.86), encoded by WP_079483789.1 or WP_079483822.1 or WP_079485040.1.
- (R)-3-Hydroxyoctanoyl-[acyl-carrier protein] => H2O + Trans-Oct-2-enoyl-[acyl-carrier protein] in the cytosol. 3-hydroxyacyl-[acyl-carrier-protein] dehydratase (n-C8:0) (EC 4.2.1.59), encoded by WP_079483786.1.
- H+ + NADH + Trans-Oct-2-enoyl-[acyl-carrier protein] => NAD+ + Octanoyl-ACP (n-C8:0ACP) in the cytosol. Enoyl-[acyl-carrier-protein] reductase (NADH) (n-C8:0) (EC 2.3.1.-), encoded by WP_079483792.1.
- H+ + Malonyl-[acyl-carrier protein] + Octanoyl-ACP (n-C8:0ACP) => 3-Oxodecanoyl-[acyl-carrier protein] + Acyl carrier protein + CO2 in the cytosol. 3-oxoacyl-[acyl-carrier-protein] synthase (n-C10:0) (EC 2.3.1.86), encoded by WP_079483787.1 or WP_079483793.1.
- 3-Oxodecanoyl-[acyl-carrier protein] + H+ + NADPH <=> (R)-3-Hydroxydecanoyl-[acyl-carrier protein] + NADP+ in the cytosol. 3-oxoacyl-[acyl-carrier-protein] reductase (n-C10:0) (EC 2.3.1.86), encoded by WP_079483789.1 or WP_079483822.1 or WP_079485040.1.
- (R)-3-Hydroxydecanoyl-[acyl-carrier protein] => H2O + Trans-Dec-2-enoyl-[acyl-carrier protein] in the cytosol. 3-hydroxyacyl-[acyl-carrier-protein] dehydratase (n-C10:0) (EC 4.2.1.59), encoded by WP_079483786.1.
- H+ + NADH + Trans-Dec-2-enoyl-[acyl-carrier protein] => Decanoyl-ACP (n-C10:0ACP) + NAD+ in the cytosol. Enoyl-[acyl-carrier-protein] reductase (NADH) (n-C10:0) (EC 2.3.1.-), encoded by WP_079483792.1.
- Decanoyl-ACP (n-C10:0ACP) + H+ + Malonyl-[acyl-carrier protein] => 3-Oxododecanoyl-[acyl-carrier protein] + Acyl carrier protein + CO2 in the cytosol. 3-oxoacyl-[acyl-carrier-protein] synthase (n-C12:0) (EC 2.3.1.86), encoded by WP_079483787.1 or WP_079483793.1.
- 3-Oxododecanoyl-[acyl-carrier protein] + H+ + NADPH <=> (R)-3-Hydroxydodecanoyl-[acyl-carrier protein] + NADP+ in the cytosol. 3-oxoacyl-[acyl-carrier-protein] reductase (n-C12:0) (EC 2.3.1.86), encoded by WP_079483789.1 or WP_079483822.1 or WP_079485040.1.
- (R)-3-Hydroxydodecanoyl-[acyl-carrier protein] => H2O + Trans-Dodec-2-enoyl-[acyl-carrier protein] in the cytosol. 3-hydroxyacyl-[acyl-carrier-protein] dehydratase (n-C12:0) (EC 4.2.1.59), encoded by WP_079483786.1.
- H+ + NADH + Trans-Dodec-2-enoyl-[acyl-carrier protein] => Dodecanoyl-ACP (n-C12:0ACP) + NAD+ in the cytosol. Enoyl-[acyl-carrier-protein] reductase (NADH) (n-C12:0) (EC 2.3.1.-), encoded by WP_079483792.1.
- Dodecanoyl-ACP (n-C12:0ACP) + H+ + Malonyl-[acyl-carrier protein] => 3-Oxotetradecanoyl-[acyl-carrier protein] + Acyl carrier protein + CO2 in the cytosol. 3-oxoacyl-[acyl-carrier-protein] synthase (n-C14:0) (EC 2.3.1.86), encoded by WP_079483787.1 or WP_079483793.1.
- 3-Oxotetradecanoyl-[acyl-carrier protein] + H+ + NADPH <=> (R)-3-Hydroxytetradecanoyl-[acyl-carrier protein] + NADP+ in the cytosol. 3-oxoacyl-[acyl-carrier-protein] reductase (n-C14:0) (EC 2.3.1.86), encoded by WP_079483789.1 or WP_079483822.1 or WP_079485040.1.
- (R)-3-Hydroxytetradecanoyl-[acyl-carrier protein] => H2O + Trans-Tetradec-2-enoyl-[acyl-carrier protein] in the cytosol. 3-hydroxyacyl-[acyl-carrier-protein] dehydratase (n-C14:0) (EC 4.2.1.59), encoded by WP_079483786.1.
- H+ + NADH + Trans-Tetradec-2-enoyl-[acyl-carrier protein] => Myristoyl-ACP (n-C14:0ACP) + NAD+ in the cytosol. Enoyl-[acyl-carrier-protein] reductase (NADH) (n-C14:0) (EC 2.3.1.-), encoded by WP_079483792.1.
- H+ + Malonyl-[acyl-carrier protein] + Myristoyl-ACP (n-C14:0ACP) => 3-Oxohexadecanoyl-[acyl-carrier protein] + Acyl carrier protein + CO2 in the cytosol. 3-oxoacyl-[acyl-carrier-protein] synthase (n-C16:0) (EC 2.3.1.86), encoded by WP_079483787.1 or WP_079483793.1.
- 3-Oxohexadecanoyl-[acyl-carrier protein] + H+ + NADPH <=> R-3-hydroxypalmitoyl-[acyl-carrier protein] + NADP+ in the cytosol. 3-oxoacyl-[acyl-carrier-protein] reductase (n-C16:0) (EC 2.3.1.86), encoded by WP_079483789.1 or WP_079483822.1 or WP_079485040.1.
- R-3-hydroxypalmitoyl-[acyl-carrier protein] => H2O + Trans-Hexadec-2-enoyl-[acyl-carrier protein] in the cytosol. 3-hydroxyacyl-[acyl-carrier-protein] dehydratase (n-C16:0) (EC 4.2.1.59), encoded by WP_079483786.1.
- H+ + NADH + Trans-Hexadec-2-enoyl-[acyl-carrier protein] => NAD+ + Palmitoyl-ACP (n-C16:0ACP) in the cytosol. Enoyl-[acyl-carrier-protein] reductase (NADH) (n-C16:0) (EC 1.3.1.9), encoded by WP_079483792.1.
- H+ + Malonyl-[acyl-carrier protein] + Palmitoyl-ACP (n-C16:0ACP) => 3-Oxooctadecanoyl-[acyl-carrier protein] + Acyl carrier protein + CO2 in the cytosol. 3-oxoacyl-[acyl-carrier-protein] synthase (n-C18:0) (EC 2.3.1.41), encoded by WP_079483787.1 or WP_079483793.1.
- 3-Oxooctadecanoyl-[acyl-carrier protein] + H+ + NADPH <=> (R)-3-Hydroxyoctadecanoyl-[acyl-carrier protein] + NADP+ in the cytosol. 3-oxoacyl-[acyl-carrier-protein] reductase (n-C18:0) (EC 1.1.1.100), encoded by WP_079483789.1 or WP_079483822.1 or WP_079485040.1.
- (R)-3-Hydroxyoctadecanoyl-[acyl-carrier protein] => H2O + Trans-octadec-2-enoyl-[acyl-carrier protein] in the cytosol. 3-hydroxyacyl-[acyl-carrier-protein] dehydratase (n-C18:0) (EC 4.2.1.61), encoded by WP_079483786.1.
- H+ + NADH + Trans-octadec-2-enoyl-[acyl-carrier protein] => NAD+ + Octadecanoyl-ACP (n-C18:0ACP) in the cytosol. Enoyl-[acyl-carrier-protein] reductase (NADH) (n-C18:0) (EC 1.3.1.9), encoded by WP_079483792.1.
- Acyl carrier protein + ATP + Tetradecanoate (n-C14:0) => AMP + Myristoyl-ACP (n-C14:0ACP) + Diphosphate in the cytosol. Acyl-[acyl-carrier-protein] synthetase (n-C14:0) (EC 6.2.1.20), no gene assigned.
- Acyl carrier protein + ATP + Hexadecanoate (n-C16:0) => AMP + Palmitoyl-ACP (n-C16:0ACP) + Diphosphate in the cytosol. Acyl-[acyl-carrier-protein] synthetase  (n-C16:0) (EC 6.2.1.20), no gene assigned.
- Acyl carrier protein + ATP + Hexadecenoate (n-C16:1) => AMP + Cis-hexadec-9-enoyl-[acyl-carrier protein] (n-C16:1) + Diphosphate in the cytosol. Acyl-[acyl-carrier-protein] synthetase  (n-C16:1), no gene assigned.
- H+ + Cis-hexadec-9-enoyl-[acyl-carrier protein] (n-C16:1) + Malonyl-[acyl-carrier protein] => 3-oxo-cis-vacc-11-enoyl-[acyl-carrier protein] + Acyl carrier protein + CO2 in the cytosol. 3-oxoacyl-[acyl-carrier-protein] synthase (n-C18:1) (EC 2.3.1.179), encoded by WP_079483787.1 or WP_079483793.1.
- 3-oxo-cis-vacc-11-enoyl-[acyl-carrier protein] + H+ + NADPH => (R)-3-hydroxy-cis-vacc-11-enoyl-[acyl-carrier protein] + NADP+ in the cytosol. 3-oxoacyl-[acyl-carrier-protein] reductase (n-C18:1) (EC 1.1.1.100), encoded by WP_079483789.1 or WP_079483822.1 or WP_079485040.1.
- (R)-3-hydroxy-cis-vacc-11-enoyl-[acyl-carrier protein] => H2O + Trans-3-cis-11-vacceoyl-[acyl-carrier protein] in the cytosol. 3-hydroxyacyl-[acyl-carrier-protein] dehydratase (n-C18:1) (EC 4.2.1.61), encoded by WP_079483786.1.
- H+ + NADH + Trans-3-cis-11-vacceoyl-[acyl-carrier protein] => NAD+ + Cis-octadec-11-enoyl-[acyl-carrier protein] (n-C18:1) in the cytosol. Enoyl-[acyl-carrier-protein] reductase (NADH) (n-C18:1) (EC 1.3.1.9), encoded by WP_079483792.1.
- Trans-Dec-2-enoyl-[acyl-carrier protein] <=> Cis-dec-3-enoyl-[acyl-carrier protein] (n-C10:1) in the cytosol. Trans-2-decenoyl-ACP isomerase, no gene assigned.
- Cis-dec-3-enoyl-[acyl-carrier protein] (n-C10:1) + H+ + Malonyl-[acyl-carrier protein] => 3-oxo-cis-dodec-5-enoyl-[acyl-carrier protein] + Acyl carrier protein + CO2 in the cytosol. 3-oxoacyl-[acyl-carrier-protein] synthase (n-C12:1) (EC 2.3.1.41), encoded by WP_079483787.1 or WP_079483793.1.
- 3-oxo-cis-dodec-5-enoyl-[acyl-carrier protein] + H+ + NADPH => (R)-3-hydroxy-cis-dodec-5-enoyl-[acyl-carrier protein] + NADP+ in the cytosol. 3-oxoacyl-[acyl-carrier-protein] reductase (n-C12:1) (EC 1.1.1.100), encoded by WP_079483789.1 or WP_079483822.1 or WP_079485040.1.
- (R)-3-hydroxy-cis-dodec-5-enoyl-[acyl-carrier protein] => H2O + Trans-3-cis-5-dodecenoyl-[acyl-carrier protein] in the cytosol. 3-hydroxyacyl-[acyl-carrier-protein] dehydratase (n-C12:1) (EC 4.2.1.61), encoded by WP_079483786.1.
- H+ + NADH + Trans-3-cis-5-dodecenoyl-[acyl-carrier protein] => Cis-dodec-5-enoyl-[acyl-carrier protein] (n-C12:1) + NAD+ in the cytosol. Enoyl-[acyl-carrier-protein] reductase (NADH) (n-C12:1) (EC 1.3.1.9), encoded by WP_079483792.1.
- Cis-dodec-5-enoyl-[acyl-carrier protein] (n-C12:1) + H+ + Malonyl-[acyl-carrier protein] => 3-oxo-cis-myristol-7-eoyl-[acyl-carrier protein] + Acyl carrier protein + CO2 in the cytosol. 3-oxoacyl-[acyl-carrier-protein] synthase (n-C14:1) (EC 2.3.1.41), encoded by WP_079483787.1 or WP_079483793.1.
- 3-oxo-cis-myristol-7-eoyl-[acyl-carrier protein] + H+ + NADPH => (R)-3-hydroxy-cis-myristol-7-eoyl-[acyl-carrier protein] + NADP+ in the cytosol. 3-oxoacyl-[acyl-carrier-protein] reductase (n-C14:1) (EC 1.1.1.100), encoded by WP_079483789.1 or WP_079483822.1 or WP_079485040.1.
- (R)-3-hydroxy-cis-myristol-7-eoyl-[acyl-carrier protein] => H2O + Trans-3-cis-7-myristoleoyl-[acyl-carrier protein] in the cytosol. 3-hydroxyacyl-[acyl-carrier-protein] dehydratase (n-C14:1) (EC 4.2.1.61), encoded by WP_079483786.1.
- H+ + NADH + Trans-3-cis-7-myristoleoyl-[acyl-carrier protein] => NAD+ + Cis-tetradec-7-enoyl-[acyl-carrier protein] (n-C14:1) in the cytosol. Enoyl-[acyl-carrier-protein] reductase (NADH) (n-C14:1) (EC 1.3.1.9), encoded by WP_079483792.1.
- H+ + Malonyl-[acyl-carrier protein] + Cis-tetradec-7-enoyl-[acyl-carrier protein] (n-C14:1) => 3-oxo-cis-palm-9-eoyl-[acyl-carrier protein] + Acyl carrier protein + CO2 in the cytosol. 3-oxoacyl-[acyl-carrier-protein] synthase (n-C16:1) (EC 2.3.1.41), encoded by WP_079483787.1 or WP_079483793.1.
- 3-oxo-cis-palm-9-eoyl-[acyl-carrier protein] + H+ + NADPH => (R)-3-hydroxy-cis-palm-9-eoyl-[acyl-carrier protein] + NADP+ in the cytosol. 3-oxoacyl-[acyl-carrier-protein] reductase (n-C16:1) (EC 1.1.1.100), encoded by WP_079483789.1 or WP_079483822.1 or WP_079485040.1.
- (R)-3-hydroxy-cis-palm-9-eoyl-[acyl-carrier protein] => H2O + Trans-3-cis-9-palmitoleoyl-[acyl-carrier protein] in the cytosol. 3-hydroxyacyl-[acyl-carrier-protein] dehydratase (n-C16:1) (EC 4.2.1.61), encoded by WP_079483786.1.
- H+ + NADH + Trans-3-cis-9-palmitoleoyl-[acyl-carrier protein] => Cis-hexadec-9-enoyl-[acyl-carrier protein] (n-C16:1) + NAD+ in the cytosol. Enoyl-[acyl-carrier-protein] reductase (NADH) (n-C16:1) (EC 1.3.1.9), encoded by WP_079483792.1.
- 2 D-Alanine + ATP <=> ADP + D-Alanyl-D-alanine + H+ + Phosphate in the cytosol. D-alanine-D-alanine ligase (reversible) (EC 6.3.2.4), encoded by WP_079482947.1.
- D-Alanyl-D-alanine + ATP + UDP-N-acetylmuramoyl-L-alanyl-D-gamma-glutamyl-meso-2,6-diaminopimelate => ADP + H+ + Phosphate + UDP-N-acetylmuramoyl-L-alanyl-D-glutamyl-meso-2,6-diaminopimeloyl-D-alanyl-D-alanine in the cytosol. UDP-N-acetylmuramoyl-L-alanyl-D-glutamyl-meso-2,6-diaminopimeloyl-D-alanyl-D-alanine synthetase (EC 6.3.2.10), encoded by WP_079483028.1.
- Undecaprenyl phosphate + UDP-N-acetylmuramoyl-L-alanyl-D-glutamyl-meso-2,6-diaminopimeloyl-D-alanyl-D-alanine => Undecaprenyl-diphospho-N-acetylmuramoyl-L-alanyl-D-glutamyl-meso-2,6-diaminopimeloyl-D-alanyl-D-alanine + UMP in the cytosol. Phospho-N-acetylmuramoyl-pentapeptide-transferase (meso-2,6-diaminopimelate) (EC 2.7.8.13), encoded by WP_079483652.1.
- UDP-N-acetyl-D-glucosamine + Undecaprenyl-diphospho-N-acetylmuramoyl-L-alanyl-D-glutamyl-meso-2,6-diaminopimeloyl-D-alanyl-D-alanine => H+ + Undecaprenyl-diphospho-N-acetylmuramoyl-(N-acetylglucosamine)-L-ala-D-glu-meso-2,6-diaminopimeloyl-D-ala-D-ala + UDP in the cytosol. UDP-N-acetylglucosamine-N-acetylmuramyl-(pentapeptide)pyrophosphoryl-undecaprenol N-acetylglucosamine transferase (EC 2.4.1.227), encoded by WP_079482905.1.
- ATP [cytosol] + CoA [cytosol] + Dodecanoate (n-C12:0) [periplasm] + H+ [periplasm] => AMP [cytosol] + Dodecanoyl-CoA (n-C12:0CoA) [cytosol] + H+ [cytosol] + Diphosphate [cytosol]. Fatty-acid-CoA ligase (dodecanoate transport via vectoral Co-A coupling), encoded by WP_079484620.1.
- ATP [cytosol] + CoA [cytosol] + H+ [periplasm] + Tetradecanoate (n-C14:0) [periplasm] => AMP [cytosol] + H+ [cytosol] + Diphosphate [cytosol] + Tetradecanoyl-CoA (n-C14:0CoA) [cytosol]. Fatty-acid-CoA ligase (tetradecanoate transport via vectoral Co-A coupling), encoded by WP_079484620.1.
- H2O + Tetradecanoyl-CoA (n-C14:0CoA) => CoA + H+ + Tetradecanoate (n-C14:0) in the cytosol. Fatty-acid-CoA thioesterase (tetradecanoate) (EC 3.1.2.2), encoded by WP_079484291.1.
- ATP [cytosol] + CoA [cytosol] + H+ [periplasm] + Tetradecenoate (n-C14:1) [periplasm] => AMP [cytosol] + H+ [cytosol] + Diphosphate [cytosol] + Tetradecenoyl-CoA (n-C14:1CoA) [cytosol]. Fatty-acid-CoA ligase (tetradecenoate transport via vectoral Co-A coupling), encoded by WP_079484620.1.
- H2O + Tetradecenoyl-CoA (n-C14:1CoA) => CoA + H+ + Tetradecenoate (n-C14:1) in the cytosol. Fatty-acid-CoA thioesterase (tetradecenoate), no gene assigned.
- ATP [cytosol] + CoA [cytosol] + H+ [periplasm] + Hexadecanoate (n-C16:0) [periplasm] => AMP [cytosol] + H+ [cytosol] + Palmitoyl-CoA (n-C16:0CoA) [cytosol] + Diphosphate [cytosol]. Fatty-acid-CoA ligase (hexadecanoate transport via vectoral Co-A coupling), encoded by WP_079484620.1.
- H2O + Palmitoyl-CoA (n-C16:0CoA) => CoA + H+ + Hexadecanoate (n-C16:0) in the cytosol. Fatty-acid-CoA thioesterase (hexadecanoate) (EC 3.1.2.22), encoded by WP_079484291.1.
- ATP [cytosol] + CoA [cytosol] + H+ [periplasm] + Hexadecenoate (n-C16:1) [periplasm] => AMP [cytosol] + H+ [cytosol] + Hexadecenoyl-CoA (n-C16:1CoA) [cytosol] + Diphosphate [cytosol]. Fatty-acid-CoA ligase (hexadecenoate transport via vectoral Co-A coupling), encoded by WP_079484620.1.
- H2O + Hexadecenoyl-CoA (n-C16:1CoA) => CoA + H+ + Hexadecenoate (n-C16:1) in the cytosol. Fatty-acid-CoA thioesterase (hexadecenoate), encoded by WP_079484291.1.
- ATP [cytosol] + CoA [cytosol] + H+ [periplasm] + Octadecanoate (n-C18:0) [periplasm] => AMP [cytosol] + H+ [cytosol] + Diphosphate [cytosol] + Stearoyl-CoA (n-C18:0CoA) [cytosol]. Fatty-acid-CoA ligase (octadecanoate transport via vectoral Co-A coupling), encoded by WP_079484620.1.
- ATP [cytosol] + CoA [cytosol] + H+ [periplasm] + Octadecenoate (n-C18:1) [periplasm] => AMP [cytosol] + H+ [cytosol] + Octadecenoyl-CoA (n-C18:1CoA) [cytosol] + Diphosphate [cytosol]. Fatty-acid-CoA ligase (octadecenoate transport via vectoral Co-A coupling), encoded by WP_079484620.1.
- ATP [cytosol] + CoA [cytosol] + H+ [periplasm] + Hexanoate (n-C6:0) [periplasm] => AMP [cytosol] + H+ [cytosol] + Hexanoyl-CoA (n-C6:0CoA) [cytosol] + Diphosphate [cytosol]. Fatty-acid-CoA ligase (hexanoate transport via vectoral Co-A coupling), encoded by WP_079484620.1.
- H2O + Hexanoyl-CoA (n-C6:0CoA) => CoA + H+ + Hexanoate (n-C6:0) in the cytosol. Fatty-acid-CoA thioesterase (hexanoate), no gene assigned.
- Acetyl-CoA + D-Glucosamine 1-phosphate => N-Acetyl-D-glucosamine 1-phosphate + CoA + H+ in the cytosol. Glucosamine-1-phosphate N-acetyltransferase (EC 2.3.1.157), encoded by WP_079486639.1.
- N-Acetyl-D-glucosamine 1-phosphate + H+ + UTP => Diphosphate + UDP-N-acetyl-D-glucosamine in the cytosol. UDP-N-acetylglucosamine diphosphorylase (EC 2.7.7.23), encoded by WP_079486639.1.
- Phosphoenolpyruvate + UDP-N-acetyl-D-glucosamine => Phosphate + UDP-N-acetyl-3-O-(1-carboxyvinyl)-D-glucosamine in the cytosol. UDP-N-acetylglucosamine 1-carboxyvinyltransferase (EC 2.5.1.7), encoded by WP_079486451.1.
- H+ + NADPH + UDP-N-acetyl-3-O-(1-carboxyvinyl)-D-glucosamine => NADP+ + UDP-N-acetylmuramate in the cytosol. UDP-N-acetylenolpyruvoylglucosamine reductase (EC 1.3.1.98), encoded by WP_079483069.1.
- L-Alanine + ATP + UDP-N-acetylmuramate => ADP + H+ + Phosphate + UDP-N-acetylmuramoyl-L-alanine in the cytosol. UDP-N-acetylmuramoyl-L-alanine synthetase (EC 6.3.2.8), encoded by WP_079482966.1.
- ATP + D-Glutamate + UDP-N-acetylmuramoyl-L-alanine => ADP + H+ + Phosphate + UDP-N-acetylmuramoyl-L-alanyl-D-glutamate in the cytosol. UDP-N-acetylmuramoyl-L-alanyl-D-glutamate synthetase (EC 6.3.2.9), encoded by WP_079483650.1.
- Meso-2,6-Diaminoheptanedioate + ATP + UDP-N-acetylmuramoyl-L-alanyl-D-glutamate => ADP + H+ + Phosphate + UDP-N-acetylmuramoyl-L-alanyl-D-gamma-glutamyl-meso-2,6-diaminopimelate in the cytosol. UDP-N-acetylmuramoyl-L-alanyl-D-glutamyl-meso-2,6-diaminopimelate synthetase (EC 6.3.2.13), encoded by WP_079486514.1.
- CTP + D-Glucose 1-phosphate + H+ <=> Diphosphate + CDP-glucose in the cytosol. Alpha-D-glucose cytidylyltransferase (EC 2.7.7.33), encoded by WP_079484922.1.
- CDP-glucose => H2O + CDP-4-dehydro-6-deoxy-D-glucose in the cytosol. CDP glucose 4 6 dehydratase (EC 4.2.1.45), no gene assigned.
- H+ + NADH + CDP-4-dehydro-6-deoxy-D-glucose => H2O + NAD+ + CDP-4-dehydro-3-6-dideoxy-D-glucose in the cytosol. CDP 4 dehydro 6 deoxyglucose reductase, no gene assigned.
- H+ + NADH + CDP-4-dehydro-3-6-dideoxy-D-glucose => NAD+ + CDP-abequose in the cytosol. CDP abequose synthase, no gene assigned.
- CDP-abequose + Undecaprenyl diphosphate galactose-rhamnose-mannose => CDP + H+ + Undecaprenyl diphosphate galactose-rhamnose-mannose-abequose in the cytosol. Abequosyl transferase, no gene assigned.
- Acetyl-CoA + Undecaprenyl diphosphate galactose-rhamnose-mannose-abequose => CoA + Undecaprenyl diphosphate galactose-rhamnose-mannose-abequose-acetyl in the cytosol. O-antigen Acetyl-Transferase, no gene assigned.
- DTTP + D-Glucose 1-phosphate + H+ => DTDPglucose + Diphosphate in the cytosol. Glucose-1-phosphate thymidylyltransferase (EC 2.7.7.24), encoded by WP_079484279.1 or WP_079484922.1.
- DTDPglucose => DTDP-4-dehydro-6-deoxy-D-glucose + H2O in the cytosol. DTDPglucose 4,6-dehydratase (EC 4.2.1.46), encoded by WP_079483553.1 or WP_079484280.1 or WP_079484924.1 or WP_079485514.1.
- DTDP-4-dehydro-6-deoxy-D-glucose => DTDP-4-dehydro-6-deoxy-L-mannose in the cytosol. DTDP-4-dehydrorhamnose 3,5-epimerase (EC 5.1.3.13), encoded by WP_079484276.1.
- DTDP-4-dehydro-6-deoxy-L-mannose + H+ + NADPH => DTDP-L-rhamnose + NADP+ in the cytosol. DTDP-4-dehydrorhamnose reductase (EC 1.1.1.133), encoded by WP_079484867.1.
- DTDP-L-rhamnose + Undecaprenyl diphosphate galactose => DTDP + H+ + Undecaprenyl diphosphate galactose-rhamnose in the cytosol. Rhamnosyl transferase, no gene assigned.
- GDP-D-mannose + Undecaprenyl diphosphate galactose-rhamnose => GDP + H+ + Undecaprenyl diphosphate galactose-rhamnose-mannose in the cytosol. Mannosyl transferase, no gene assigned.
- D-Glucose 1-phosphate + H+ + UTP => Diphosphate + UDPglucose in the cytosol. UTP-glucose-1-phosphate uridylyltransferase (irreversible) (EC 2.7.7.9), encoded by WP_079485557.1.
- H2O + 2 NAD+ + UDPglucose => 3 H+ + 2 NADH + UDP-D-glucuronate in the cytosol. UDPglucose 6-dehydrogenase (EC 1.1.1.22), encoded by WP_079482580.1.
- D-Fructose 6-phosphate + L-Glutamine => D-Glucosamine 6-phosphate + L-Glutamate in the cytosol. Glutamine-fructose-6-phosphate transaminase (EC 2.6.1.16), encoded by WP_079484247.1 or WP_079485359.1.
- D-Glucosamine 1-phosphate <=> D-Glucosamine 6-phosphate in the cytosol. Phosphoglucosamine mutase (EC 5.4.2.10), encoded by WP_079484862.1.
- D-Glutamate <=> L-Glutamate in the cytosol. Glutamate racemase (EC 5.1.1.3), encoded by WP_079485266.1.
- H2O + Two linked disacharide pentapeptide and tripeptide murein units (uncrosslinked, middle of chain) => D-Alanine + Two linked disacharide tetrapeptide and tripeptide murein units (uncrosslinked, middle of chain) in the extracellular space. Murein D,D-carboxypeptidase (murein5p3p) (periplasm) (EC 3.4.16.4), encoded by WP_079485706.1 or WP_079485983.1.
- 2 Undecaprenyl-diphospho-N-acetylmuramoyl-(N-acetylglucosamine)-L-ala-D-glu-meso-2,6-diaminopimeloyl-D-ala-D-ala => 2 H+ + Two linked disacharide pentapeptide murein units (uncrosslinked, middle of chain) + 2 Undecaprenyl diphosphate in the extracellular space. Murein polymerizing transglycosylase, encoded by WP_079484009.1.
- Two linked disacharide pentapeptide murein units (uncrosslinked, middle of chain) => D-Alanine + Two disacharide linked murein units, pentapeptide crosslinked tetrapeptide (A2pm->D-ala) (middle of chain) in the extracellular space. Murein crosslinking transpeptidase 1A:(A2pm->D-ala) (periplasm), encoded by WP_079484009.1.
- H2O + Two disacharide linked murein units, pentapeptide crosslinked tetrapeptide (A2pm->D-ala) (middle of chain) => D-Alanine + Two disacharide linked murein units, tetrapeptide corsslinked tetrapeptide (A2pm->D-ala) (middle of chain) in the extracellular space. Murein D,D-carboxypeptidase (murein5px4p) (periplasm) (EC 3.4.16.4), encoded by WP_079485706.1 or WP_079485983.1.
- Two linked disacharide pentapeptide murein units (uncrosslinked, middle of chain) => D-Alanyl-D-alanine + Two disacharide linked murein units, pentapeptide corsslinked tripeptide (A2pm->A2pm) (middle of chain) in the extracellular space. Murein crosslinking transpeptidase 1B:(A2pm->A2pm) (periplasm), encoded by WP_079484009.1.
- H2O + Two linked disacharide pentapeptide murein units (uncrosslinked, middle of chain) => D-Alanine + Two linked disacharide pentapeptide and tetrapeptide murein units (uncrosslinked, middle of chain) in the extracellular space. Murein D,D-carboxypeptidase (murein5p5p) (periplasm) (EC 3.4.16.4), encoded by WP_079485706.1 or WP_079485983.1.
- H2O + Two linked disacharide pentapeptide and tetrapeptide murein units (uncrosslinked, middle of chain) => D-Alanine + Two linked disacharide tetrapeptide murein units (uncrosslinked, middle of chain) in the extracellular space. Murein D,D-carboxypeptidase (murein5p4p) (periplasm) (EC 3.4.16.4), encoded by WP_079485706.1 or WP_079485983.1.
- Two linked disacharide pentapeptide murein units (uncrosslinked, middle of chain) + Undecaprenyl-diphospho-N-acetylmuramoyl-(N-acetylglucosamine)-L-ala-D-glu-meso-2,6-diaminopimeloyl-D-ala-D-ala => H+ + Three linked disacharide pentapeptide murein units (uncrosslinked, middle of chain) + Undecaprenyl diphosphate in the extracellular space. Murein polymerizing transglycosylase 2 (three linked units), encoded by WP_079484009.1.
- Three linked disacharide pentapeptide murein units (uncrosslinked, middle of chain) => 2 D-Alanine + Three disacharide linked murein units (pentapeptide crosslinked tetrapeptide (A2pm->D-ala) tetrapeptide corsslinked tetrapeptide (A2pm->D-ala)) (middle of chain) in the extracellular space. Murein crosslinking transpeptidase 1A:(A2pm->D-ala) (periplasm), encoded by WP_079484009.1.
- H2O + Three disacharide linked murein units (pentapeptide crosslinked tetrapeptide (A2pm->D-ala) tetrapeptide corsslinked tetrapeptide (A2pm->D-ala)) (middle of chain) => D-Alanine + Three disacharide linked murein units (tetrapeptide crosslinked tetrapeptide (A2pm->D-ala) & tetrapeptide corsslinked tetrapeptide (A2pm->D-ala)) (middle of chain) in the extracellular space. Murein D,D-carboxypeptidase (murein5px4px4p) (periplasm) (EC 3.4.16.4), encoded by WP_079485706.1 or WP_079485983.1.
- H2O + Undecaprenyl diphosphate => H+ + Phosphate + Undecaprenyl phosphate in the extracellular space. Undecaprenyl-diphosphatase (periplasm), encoded by WP_079483998.1 or WP_079486268.1.
- H2O + Undecaprenyl diphosphate => H+ + Phosphate + Undecaprenyl phosphate in the cytosol. Undecaprenyl-diphosphatase, encoded by WP_079483998.1 or WP_079486268.1.
- 2 H+ + Undecaprenyl phosphate + UDPgalactose => UMP + Undecaprenyl diphosphate galactose in the cytosol. Undecaprenol-phosphate galactosephosphotransferase, no gene assigned.
- GDP-D-mannose + H2O => GMP + 2 H+ + D-Mannose 1-phosphate in the cytosol. GDP-mannose phyrophosphatase (EC 3.6.1.21), no gene assigned.
- GDP + H+ + D-Mannose 1-phosphate => GDP-D-mannose + Phosphate in the cytosol. Mannose-1-phosphate guanylyltransferase (GDP) (EC 2.7.7.22), encoded by WP_079483082.1.

Genes: WP_079483786.1, WP_079483789.1, WP_079483822.1, WP_079485040.1, WP_079483787.1, WP_079483793.1, WP_079482947.1, WP_079483792.1, WP_079484291.1, WP_079484620.1, WP_079486639.1, WP_079484922.1, WP_079484279.1, WP_079485557.1, WP_079484247.1, WP_079485359.1, WP_079485266.1, WP_079483082.1, WP_079484009.1, WP_079485706.1, WP_079485983.1, WP_079483652.1, WP_079484862.1, WP_079484276.1, WP_079484867.1, WP_079483553.1, WP_079484280.1, WP_079484924.1, WP_079485514.1, WP_079486514.1, WP_079486451.1, WP_079482905.1, WP_079483650.1, WP_079482966.1, WP_079483069.1, WP_079483998.1, WP_079486268.1, WP_079482580.1, WP_079483028.1

Subsystem: Cell Envelope Biosynthesis